Starch and sucrose metabolism - Janthinobacterium sp. LM6
KEGG pathway jal00500
Organism: Janthinobacterium sp. LM6 (Prokaryotes > Bacteria > Betaproteobacteria > Janthinobacterium)
Derived from the reference map by orthology, which does not show that the pathway is active here.
Class: Metabolism > Carbohydrate metabolism

[Reactions]
  D-Glucose 1-phosphate => UDP-glucose. UTP + D-Glucose 1-phosphate <=> Diphosphate + UDP-glucose (R00289, EC 2.7.7.9). Catalysed by UTP--glucose-1-phosphate uridylyltransferase: BZG29_13120.
  UDP-glucose => Amylose. UDP-glucose + Amylose <=> UDP + Amylose (R00292, EC 2.4.1.11). Catalysed by glycogen synthase: BZG29_14840.
  D-Glucose 1-phosphate <=> D-Glucose 6-phosphate (R08639, EC 5.4.2.2). Catalysed by phosphoglucomutase: BZG29_23690; phosphomannomutase / phosphoglucomutase: BZG29_24940.
  D-Glucose 1-phosphate => CDP-glucose. CTP + D-Glucose 1-phosphate <=> Diphosphate + CDP-glucose (R00956, EC 2.7.7.33). Catalysed by glucose-1-phosphate cytidylyltransferase: BZG29_24190, BZG29_26730.
  D-Glucose => D-Glucose 6-phosphate. ATP + D-Glucose <=> ADP + D-Glucose 6-phosphate (R00299, EC 2.7.1.2). Catalysed by glucokinase: BZG29_12375, BZG29_06630.
  D-Glucose 6-phosphate <=> D-Fructose 6-phosphate (R00771, EC 5.3.1.9). Catalysed by glucose-6-phosphate isomerase: BZG29_22630.
  UDP-glucose + D-Glucose 6-phosphate => alpha,alpha'-Trehalose 6-phosphate. UDP-glucose + alpha-D-Glucose 6-phosphate <=> UDP + alpha,alpha'-Trehalose 6-phosphate (R02737, EC 2.4.1.15). Catalysed by trehalose 6-phosphate synthase: BZG29_14055.
  alpha,alpha'-Trehalose 6-phosphate => alpha,alpha-Trehalose. alpha,alpha'-Trehalose 6-phosphate + H2O <=> alpha,alpha-Trehalose + Orthophosphate (R02778, EC 3.1.3.12). Catalysed by trehalose 6-phosphate phosphatase: BZG29_14060.
  Cellobiose => D-Glucose. Cellobiose + H2O <=> 2 D-Glucose (R00306, EC 3.2.1.21). Catalysed by beta-glucosidase: BZG29_16805; beta-glucosidase: BZG29_07935.
  Cellodextrin => Cellobiose + D-Glucose. Cellodextrin + (n-2) H2O <=> (n-2) D-Glucose + Cellobiose (R02887, EC 3.2.1.21). Catalysed by beta-glucosidase: BZG29_16805; beta-glucosidase: BZG29_07935.
  Starch <=> Dextrin + Maltose (R02112, EC 3.2.1.1). Catalysed by alpha-amylase: BZG29_11395.
  Maltose => D-Glucose. Maltose + H2O <=> 2 D-Glucose (R00028, EC 3.2.1.20). Catalysed by alpha-glucosidase: BZG29_11420, BZG29_13815.
  Maltodextrin => Maltose. Maltodextrin + H2O <=> Maltose (R11262, EC 3.2.1.1). Catalysed by alpha-amylase: BZG29_11395.
  Sucrose => D-Glucose + D-Fructose. Sucrose + H2O <=> D-Fructose + D-Glucose (R00801, EC 3.2.1.20). Catalysed by alpha-glucosidase: BZG29_11420, BZG29_13815.
  D-Fructose => D-Fructose 6-phosphate. ATP + D-Fructose <=> ADP + D-Fructose 6-phosphate (R00760, EC 2.7.1.4). Catalysed by fructokinase: BZG29_12365.
  beta-D-Glucoside => D-Glucose. beta-D-Glucoside + H2O <=> D-Glucose + ROH (R03527, EC 3.2.1.21). Catalysed by beta-glucosidase: BZG29_16805; beta-glucosidase: BZG29_07935.
